Model Exported from COBRA Toolbox (emilpaulitz/PCM): MetaCyc:3,8-divinyl-chlorophyllide a biosynthesis I (aerobic, light-dependent)
Organism: an organism or community that the file does not name
6 reactions and 6 genes.

- NADPH + O2, oxygen + H+, proton + 13(1)-Hydroxy-magnesium-protoporphyrin IX 13-monomethyl ester + 1.24699 prot_G00743 => 2 H2O, water + NADP+ + 13(1)-Oxo-magnesium-protoporphyrin IX 13-monomethyl ester in the chloroplast. magnesium-protoporphyrin IX monomethyl ester (oxidative) cyclase (EC 1.14.13.81), encoded by ATAre_2_3G52000.
- 4 H+, proton + Uroporphyrinogen_III + 31.9444 prot_G00570 => Coproporphyrinogen_III + 4 CO2, carbon dioxide in the chloroplast. uroporphyrinogen III decarboxylase d0 (EC 4.1.1.37), encoded by ATAre_2_2G39330.
- O2, oxygen + 2 H+, proton + Coproporphyrinogen_III + 0.639149 prot_G00279 => 2 H2O, water + Protoporphyrinogen_IX + 2 CO2, carbon dioxide in the chloroplast. coproporphyrinogen III oxidase d0 (EC 1.3.3.3), encoded by ATAre_2_1G12360.
- 3 O2, oxygen + Protoporphyrinogen_IX + 2.22611 prot_G01143 => 3 Hydrogen peroxide + Protoporphyrin in the chloroplast. protoporphyrinogen-IX:oxygen oxidoreductase (EC 1.3.3.4), encoded by ATAre_2_4G11760.
- O2, oxygen + 2 H+, proton + Coproporphyrinogen_III + 0.593437 prot_G01112 => 2 H2O, water + Protoporphyrinogen_IX + 2 CO2, carbon dioxide in the chloroplast. coproporphyrinogen III oxidase d0 (EC 1.3.3.3), encoded by ATAre_2_4G13400.
- 4 H+, proton + Uroporphyrinogen_III + 33.8696 prot_G00825 => Coproporphyrinogen_III + 4 CO2, carbon dioxide in the chloroplast. uroporphyrinogen III decarboxylase d0 (EC 4.1.1.37), encoded by ATAre_2_3G23930.

Genes: ATAre_2_1G12360, ATAre_2_4G13400, ATAre_2_3G52000, ATAre_2_4G11760, ATAre_2_2G39330, ATAre_2_3G23930